Cofactor and Prosthetic Group Biosynthesis in Escherichia coli str. K-12 substr. MG1655
Subsystem of iML1515_old (hongzhonglu/AlphaGEM), a genome-scale metabolic model of Escherichia coli str. K-12 substr. MG1655. It holds 220 reactions and 184 genes.

1. glutathione oxidoreductase, EC 1.8.1.7
   NADPH + H+ + Oxidized glutathione ⇌ NADP+ + 2 Reduced glutathione  (cytosol)
   Genes: gor

2. formaldehyde glutathione ligase (spontaneous), EC 4.4.1.22
   Reduced glutathione + Formaldehyde ⇌ hydroxymethylglutathione  (cytosol)
   Genes: none (spontaneous)

3. formaldehyde dehydrogenase, EC 1.1.1, 1.1.1.284
   hydroxymethylglutathione + NAD+ ⇌ NADH + H+ + S-Formylglutathione  (cytosol)
   Genes: frmA

4. S-Formylglutathione hydralase, EC 3.1.2.12
   H2O + S-Formylglutathione → Reduced glutathione + H+ + Formate  (cytosol)
   Genes: yeiG or frmB

5. 3,4-Dihydroxy-2-butanone-4-phosphate synthase, EC 4.1.99.12
   D-Ribulose 5-phosphate → Formate + 3,4-dihydroxy-2-butanone 4-phosphate + H+  (cytosol)
   Genes: ribB

6. riboflavin synthase, EC 2.5.1.78, 2.5.1.9
   4-(1-D-Ribitylamino)-5-aminouracil + 3,4-dihydroxy-2-butanone 4-phosphate → 2 H2O + Phosphate + 6,7-Dimethyl-8-(1-D-ribityl)lumazine  (cytosol)
   Genes: ribE

7. riboflavin synthase, EC 2.5.1.9
   2 6,7-Dimethyl-8-(1-D-ribityl)lumazine → 4-(1-D-Ribitylamino)-5-aminouracil + Riboflavin  (cytosol)
   Genes: ribC

8. riboflavin kinase, EC 2.7.1.26
   ATP + Riboflavin → FMN + H+ + ADP  (cytosol)
   Genes: ribF

9. acid phosphatase (FMN)
   H2O + FMN → Phosphate + Riboflavin  (cytosol)
   Genes: yigB or cof or ybjI

10. flavin reductase, EC 1.5.1.30, 1.5.1.41
   NADPH + H+ + Riboflavin → Reduced riboflavin + NADP+  (cytosol)
   Genes: fre or (cysJ and cysI)

11. flavin reductase (NAD), EC 1.5.1.36, 1.5.1.41
   NADH + H+ + Riboflavin → Reduced riboflavin + NAD+  (cytosol)
   Genes: fre

12. FMN adenylyltransferase, EC 2.7.7.2
   FMN + H+ + ATP → Diphosphate + FAD  (cytosol)
   Genes: ribF

13. FMN reductase, EC 1.5.1.-, 1.5.1.38, 1.5.1.39
   FMN + NADPH + H+ → Reduced FMN + NADP+  (cytosol)
   Genes: fre or ssuE or (cysJ and cysI)

14. FMN reductase, EC 1.5.1.-, 1.5.1.36, 1.5.1.39
   NADH + FMN + H+ → Reduced FMN + NAD+  (cytosol)
   Genes: ssuE or fre

15. NAD diphosphatase, EC 3.6.1.22, 3.6.1.9
   H2O + NAD+ → NMN + AMP + 2 H+  (cytosol)
   Genes: nudC or ligA

16. nicotinamide-nucleotide adenylyltransferase, EC 2.7.7.1, 2.7.7.18
   NMN + H+ + ATP → Diphosphate + NAD+  (cytosol)
   Genes: nadR or nadD

17. nicotinamide-nucleotide amidase, EC 3.5.1.42
   H2O + NMN → Nicotinate D-ribonucleotide + Ammonium  (cytosol)
   Genes: pncC

18. Nicotinate-nucleotide dimethylbenzimidazole phosphoribosyltransferase, EC 2.4.2.21
   Nicotinate D-ribonucleotide + 5,6-Dimethylbenzimidazole → N1-(5-Phospho-alpha-D-ribosyl)-5,6-dimethylbenzimidazole + Nicotinate + H+  (cytosol)
   Genes: cobT

19. alpha-ribazole 5-phosphate phosphatase, EC 3.1.3.73
   N1-(5-Phospho-alpha-D-ribosyl)-5,6-dimethylbenzimidazole + H2O → Phosphate + N1-(alpha-D-ribosyl)-5,6-dimethylbenzimidazole  (cytosol)
   Genes: cobC

20. Adenosylcobalamin 5'-phosphate synthase, EC 2.7.8.26
   N1-(alpha-D-ribosyl)-5,6-dimethylbenzimidazole + Adenosine-GDP-cobinamide → Adenosylcobalamin + GMP + H+  (cytosol)
   Genes: cobS

21. cob(I)alamin adenosyltransferase, EC 2.5.1.17
   Cob(I)alamin + H+ + ATP ⇌ Adenosylcobalamin + Inorganic triphosphate  (cytosol)
   Genes: btuR

22. Cobinamide adenyltransferase, EC 2.5.1.17
   Cobinamide + H+ + ATP ⇌ Inorganic triphosphate + Adenosyl cobinamide  (cytosol)
   Genes: btuR

23. Adenosyl cobinamide kinase, EC 2.7.1.156
   Adenosyl cobinamide + ATP → Adenosyl cobinamide phosphate + H+ + ADP  (cytosol)
   Genes: cobU

24. Adenosyl cobinamide phosphate guanyltransferase, EC 2.7.7.62
   Adenosyl cobinamide phosphate + GTP + H+ → Diphosphate + Adenosine-GDP-cobinamide  (cytosol)
   Genes: cobU

25. nicotinic acid mononucleotide pyrophosphorylase, EC 6.3.4.21
   H2O + ATP + Nicotinate + 5-Phospho-alpha-D-ribose 1-diphosphate → Nicotinate D-ribonucleotide + Diphosphate + ADP + Phosphate  (cytosol)
   Genes: pncB

26. NMN nucleosidase, EC 3.2.2.14
   NMN + H2O → alpha-D-Ribose 5-phosphate + H+ + Nicotinamide  (cytosol)

27. nicotinamidase, EC 3.5.1.19
   H2O + Nicotinamide → Ammonium + Nicotinate  (cytosol)
   Genes: pncA

28. hydroxymethylpyrimidine kinase (ATP), EC 2.7.1.49
   ATP + 4-Amino-5-hydroxymethyl-2-methylpyrimidine → 4-Amino-2-methyl-5-phosphomethylpyrimidine + H+ + ADP  (cytosol)
   Genes: thiD or pdxK

29. phosphomethylpyrimidine kinase, EC 2.7.4.7
   4-Amino-2-methyl-5-phosphomethylpyrimidine + ATP → 2-Methyl-4-amino-5-hydroxymethylpyrimidine diphosphate + ADP  (cytosol)
   Genes: thiD

30. thiamine-phosphate diphosphorylase, EC 2.5.1.3
   4-Methyl-5-(2-phosphoethyl)-thiazole + H+ + 2-Methyl-4-amino-5-hydroxymethylpyrimidine diphosphate → Diphosphate + Thiamin monophosphate  (cytosol)
   Genes: thiE

31. thiamine-phosphate kinase, EC 2.7.4.16
   ATP + Thiamin monophosphate → Thiamine diphosphate + ADP  (cytosol)
   Genes: thiL

32. thiamin pyrophosphatase, EC 3.6.1, 3.6.1.-, 3.6.1.15
   Thiamine diphosphate + H2O → Phosphate + H+ + Thiamin monophosphate  (cytosol)
   Genes: nudJ

33. ThDP adenylyl transferase, EC 2.7.7
   Thiamine diphosphate + H+ + ADP → adenosine thiamine triphosphate + Phosphate  (cytosol)

34. 2-Methyl-4-amino-5-hydroxymethylpyrimidine diphosphatase
   H2O + 2-Methyl-4-amino-5-hydroxymethylpyrimidine diphosphate → 4-Amino-2-methyl-5-phosphomethylpyrimidine + Phosphate + H+  (cytosol)
   Genes: cof or nudJ

35. glutamyl-tRNA reductase, EC 1.2.1.70
   NADPH + H+ + L-Glutamyl-tRNA(Glu) → NADP+ + L-Glutamate 1-semialdehyde + tRNA (Glu)  (cytosol)
   Genes: hemA

36. glutamate-1-semialdehyde aminotransferase, EC 5.4.3.8
   L-Glutamate 1-semialdehyde ⇌ 5-Amino-4-oxopentanoate  (cytosol)
   Genes: hemL

37. porphobilinogen synthase, EC 4.2.1.24
   2 5-Amino-4-oxopentanoate → Porphobilinogen + 2 H2O + H+  (cytosol)
   Genes: hemB

38. hydroxymethylbilane synthase, EC 2.5.1.61, 4.3.1.8
   4 Porphobilinogen + H2O → Hydroxymethylbilane + 4 Ammonium  (cytosol)
   Genes: hemC

39. uroporphyrinogen-III synthase, EC 4.2.1.75
   Hydroxymethylbilane → H2O + Uroporphyrinogen III  (cytosol)
   Genes: hemD

40. uroporphyrinogen decarboxylase (uroporphyrinogen III), EC 4.1.1.37
   4 H+ + Uroporphyrinogen III → 4 CO2 + Coproporphyrinogen III  (cytosol)
   Genes: hemE

41. coproporphyrinogen oxidase (O2 required), EC 1.3.3.3
   O2 + Coproporphyrinogen III + 2 H+ → 2 H2O + Protoporphyrinogen IX + 2 CO2  (cytosol)
   Genes: hemF

42. protoporphyrinogen oxidase (aerobic), EC 1.3.3.4
   1.5 O2 + Protoporphyrinogen IX → 3 H2O + Protoporphyrin  (cytosol)
   Genes: hemG

43. Ferrochelatase, EC 4.99.1.1
   Fe2+ + Protoporphyrin → 2 H+ + Protoheme  (cytosol)
   Genes: hemH or yfeX or efeB

44. Heme O synthase, EC 2.5.1.-
   Farnesyl diphosphate + H2O + Protoheme → Diphosphate + Heme O  (cytosol)
   Genes: cyoE

45. protoporphyrinogen oxidase (anaerobic), EC 1.3.3.4
   3 Fumarate + Protoporphyrinogen IX → Protoporphyrin + 3 Succinate  (cytosol)
   Genes: hemG

46. Oxygen Independent coproporphyrinogen-III oxidase, EC 1.3.98.3, 1.3.99.22
   Coproporphyrinogen III + 2 S-Adenosyl-L-methionine → 2 dad__5 + Protoporphyrinogen IX + 2 L-Methionine + 2 CO2  (cytosol)
   Genes: hemN

47. 5'-deoxyadenosine nuclosidase
   dad__5 + H2O → Adenine + 5'-deoxyribose  (cytosol)
   Genes: mtn

48. uroporphyrinogen methyltransferase, EC 2.1.1.107
   2 S-Adenosyl-L-methionine + Uroporphyrinogen III → dihydrosirohydrochlorin + 2 S-Adenosyl-L-homocysteine + H+  (cytosol)
   Genes: cysG

49. sirohydrochlorin dehydrogenase (NAD), EC 1.3.1.76
   dihydrosirohydrochlorin + NAD+ → NADH + H+ + sirohydrochlorin  (cytosol)
   Genes: cysG

50. sirohydrochlorin ferrochelatase, EC 4.99.1.4
   Fe2+ + sirohydrochlorin → Siroheme + 3 H+  (cytosol)
   Genes: cysG

51. Isochorismate Synthase
   chorismate → Isochorismate  (cytosol)
   Genes: entC

52. isochorismate synthase, EC 5.4.4.2
   chorismate ⇌ Isochorismate  (cytosol)
   Genes: menF

53. isochorismatase, EC 3.3.2.1
   Isochorismate + H2O → Pyruvate + 2,3-Dihydro-2,3-dihydroxybenzoate  (cytosol)
   Genes: entB

54. 2,3-dihydro-2,3-dihydroxybenzoate dehydrogenase, EC 1.3.1.28
   NAD+ + 2,3-Dihydro-2,3-dihydroxybenzoate ⇌ 2,3-Dihydroxybenzoate + NADH + H+  (cytosol)
   Genes: entA

55. 2,3-dihydroxybenzoate adenylate synthase, EC 2.7.7.58
   2,3-Dihydroxybenzoate + H+ + ATP → (2,3-Dihydroxybenzoyl)adenylate + Diphosphate  (cytosol)
   Genes: entE

56. enterochelin synthase
   3 (2,3-Dihydroxybenzoyl)adenylate + 3 L-seryl-AMP → Enterochelin + 9 H+ + 6 AMP  (cytosol)
   Genes: entD

57. 1-deoxy-D-xylulose 5-phosphate synthase, EC 2.2.1.7
   Pyruvate + H+ + Glyceraldehyde 3-phosphate → 1-deoxy-D-xylulose 5-phosphate + CO2  (cytosol)
   Genes: dxs

58. 1-deoxy-D-xylulose reductoisomerase, EC 1.1.1.267
   1-deoxy-D-xylulose 5-phosphate + NADPH + H+ → 2-C-methyl-D-erythritol 4-phosphate + NADP+  (cytosol)
   Genes: dxr

59. 2-C-methyl-D-erythritol 4-phosphate cytidylyltransferase, EC 2.7.7.60
   CTP + 2-C-methyl-D-erythritol 4-phosphate + H+ → Diphosphate + 4-(cytidine 5'-diphospho)-2-C-methyl-D-erythritol  (cytosol)
   Genes: ispD

60. 4-(cytidine 5'-diphospho)-2-C-methyl-D-erythritol kinase, EC 2.7.1.148
   4-(cytidine 5'-diphospho)-2-C-methyl-D-erythritol + ATP → 2-phospho-4-(cytidine 5'-diphospho)-2-C-methyl-D-erythritol + H+ + ADP  (cytosol)
   Genes: ispE

61. 2-C-methyl-D-erythritol 2,4-cyclodiphosphate synthase, EC 4.6.1.12
   2-phospho-4-(cytidine 5'-diphospho)-2-C-methyl-D-erythritol → 2-C-methyl-D-erythritol 2,4-cyclodiphosphate + CMP  (cytosol)
   Genes: ispF

62. 2C-methyl-D-erythritol 2,4 cyclodiphosphate dehydratase
   2-C-methyl-D-erythritol 2,4-cyclodiphosphate + 2 Flavodoxin reduced + H+ → H2O + 2 flavodoxin semi oxidized + 1-hydroxy-2-methyl-2-(E)-butenyl 4-diphosphate  (cytosol)
   Genes: (ispG and fldB) or (ispG and fldA)

63. 1-hydroxy-2-methyl-2-(E)-butenyl 4-diphosphate reductase (dmpp), EC 1.17.1.2
   1-hydroxy-2-methyl-2-(E)-butenyl 4-diphosphate + H+ + NADH → H2O + Dimethylallyl diphosphate + NAD+  (cytosol)
   Genes: ispH

64. dimethylallyltranstransferase, EC 2.5.1.1
   Dimethylallyl diphosphate + Isopentenyl diphosphate → Diphosphate + Geranyl diphosphate  (cytosol)
   Genes: ispA

65. geranyltranstransferase, EC 2.5.1.10
   Isopentenyl diphosphate + Geranyl diphosphate → Diphosphate + Farnesyl diphosphate  (cytosol)
   Genes: ispA

66. Undecaprenyl diphosphate synthase, EC 2.5.1, 2.5.1.31, 2.5.1.
   8 Isopentenyl diphosphate + Farnesyl diphosphate → Undecaprenyl diphosphate + 8 Diphosphate  (cytosol)
   Genes: ispU

67. Octaprenyl pyrophosphate synthase, EC 2.5.1.90
   5 Isopentenyl diphosphate + Farnesyl diphosphate → 5 Diphosphate + all-trans-Octaprenyl diphosphate  (cytosol)
   Genes: ispB

68. Hydroxybenzoate octaprenyltransferase, EC 2.5.1.39
   4-Hydroxybenzoate + all-trans-Octaprenyl diphosphate → 3-Octaprenyl-4-hydroxybenzoate + Diphosphate  (cytosol)
   Genes: ubiA

69. Octaprenyl-hydroxybenzoate decarboxylase, EC 4.1.1.98
   3-Octaprenyl-4-hydroxybenzoate + H+ → CO2 + 2-Octaprenylphenol  (cytosol)
   Genes: ubiD

70. 2-Octaprenylphenol hydroxylase (anaerobic)
   3 H2O + 2 ATP + NAD+ + 2-Octaprenylphenol → NADH + 2-Octaprenyl-6-hydroxyphenol + 3 H+ + 2 ADP + 2 Phosphate  (cytosol)

71. 2-octaprenyl-6-hydroxyphenol methylase, EC 2.1.1.222
   S-Adenosyl-L-methionine + 2-Octaprenyl-6-hydroxyphenol → 2-Octaprenyl-6-methoxyphenol + S-Adenosyl-L-homocysteine + H+  (cytosol)
   Genes: ubiG

72. 2-octaprenyl-6-methoxyphenol hydroxylase (NADPH)
   O2 + NADPH + H+ + 2-Octaprenyl-6-methoxyphenol → H2O + NADP+ + 2-Octaprenyl-6-methoxy-1,4-benzoquinol  (cytosol)
   Genes: ubiH

73. 2-Octaprenyl-6-methoxy-benzoquinol methylase, EC 2.1.1.201
   2-Octaprenyl-6-methoxy-1,4-benzoquinol + S-Adenosyl-L-methionine → S-Adenosyl-L-homocysteine + H+ + 2-Octaprenyl-3-methyl-6-methoxy- 1,4-benzoquinol  (cytosol)
   Genes: ubiE

74. 2-Octaprenyl-3-methyl-6-methoxy-1,4-benzoquinol hydroxylase (anaerobic)
   NAD+ + 2 ATP + 3 H2O + 2-Octaprenyl-3-methyl-6-methoxy- 1,4-benzoquinol → 2-Octaprenyl-3-methyl-5-hydroxy-6-methoxy-1,4-benzoquinol + NADH + 3 H+ + 2 ADP + 2 Phosphate  (cytosol)

75. 3-Dimethylubiquinonol 3-methyltransferase, EC 2.1.1.64
   2-Octaprenyl-3-methyl-5-hydroxy-6-methoxy-1,4-benzoquinol + S-Adenosyl-L-methionine → Ubiquinol-8 + S-Adenosyl-L-homocysteine + H+  (cytosol)
   Genes: ubiG

76. 2-Octaprenyl-3-methyl-6-methoxy-1,4-benzoquinol hydroxylase (NADPHl)
   O2 + NADPH + 2-Octaprenyl-3-methyl-6-methoxy- 1,4-benzoquinol + H+ → 2-Octaprenyl-3-methyl-5-hydroxy-6-methoxy-1,4-benzoquinol + NADP+ + H2O  (cytosol)
   Genes: ubiF

77. 2-Octaprenylphenol hydroxylase (NADPH)
   O2 + NADPH + H+ + 2-Octaprenylphenol → H2O + NADP+ + 2-Octaprenyl-6-hydroxyphenol  (cytosol)
   Genes: ubiI

78. 1,4-dihydroxy-2-naphthoate octaprenyltransferase, EC 2.5.1.74
   1,4-Dihydroxy-2-naphthoate + all-trans-Octaprenyl diphosphate + H+ → Diphosphate + 2-Demethylmenaquinol 8 + CO2  (cytosol)
   Genes: menA

79. S-adenosylmethione:2-demthylmenaquinole methyltransferase (menaquinone 8), EC 2.1.1.163
   S-Adenosyl-L-methionine + 2-Demethylmenaquinol 8 → S-Adenosyl-L-homocysteine + Menaquinol 8 + H+  (cytosol)
   Genes: ubiE

80. isopentenyl-diphosphate D-isomerase, EC 5.3.3.2
   Isopentenyl diphosphate ⇌ Dimethylallyl diphosphate  (cytosol)
   Genes: idi

81. 1-hydroxy-2-methyl-2-(E)-butenyl 4-diphosphate reductase (ipdp), EC 1.17.1.2
   1-hydroxy-2-methyl-2-(E)-butenyl 4-diphosphate + H+ + NADH → H2O + Isopentenyl diphosphate + NAD+  (cytosol)
   Genes: ispH

82. Pyridoxine 5'-phosphate synthase
   O-Phospho-4-hydroxy-L-threonine + 1-deoxy-D-xylulose 5-phosphate + NAD+ → 2 H2O + NADH + Pyridoxine 5'-phosphate + Phosphate + H+ + CO2  (cytosol)
   Genes: pdxJ and pdxA

83. Pyridoxine 5-phosphate phosphatase, EC 3.1.3.74
   H2O + Pyridoxine 5'-phosphate → Pyridoxine + Phosphate  (cytosol)
   Genes: ybhA

84. pyridoxine kinase, EC 2.7.1.35
   Pyridoxine + ATP → ADP + Pyridoxine 5'-phosphate + H+  (cytosol)
   Genes: pdxK

85. pyridoxine 5'-phosphate oxidase, EC 1.4.3.5
   O2 + Pyridoxine 5'-phosphate → Pyridoxal 5'-phosphate + Hydrogen peroxide  (cytosol)
   Genes: pdxH

86. D-alanine transaminase
   Pyridoxal 5'-phosphate + D-Alanine → Pyridoxamine 5'-phosphate + Pyruvate  (cytosol)
   Genes: glyA or ltaE

87. pyridoxamine 5'-phosphate oxidase, EC 1.4.3.5
   O2 + H2O + Pyridoxamine 5'-phosphate → Pyridoxal 5'-phosphate + Hydrogen peroxide + Ammonium  (cytosol)
   Genes: pdxH

88. alanine transaminase
   L-Alanine + Pyridoxal 5'-phosphate → Pyridoxamine 5'-phosphate + Pyruvate  (cytosol)
   Genes: ltaE or glyA

89. hypothetical enyme, EC 3.1.3.74
   Pyridoxamine 5'-phosphate + H2O → Pyridoxamine + Phosphate  (cytosol)

90. pyridoxamine kinase, EC 2.7.1.35
   Pyridoxamine + ATP → Pyridoxamine 5'-phosphate + H+ + ADP  (cytosol)
   Genes: pdxK

91. Pyridoxal 5-phosphate phosphatase, EC 3.1.3.74
   H2O + Pyridoxal 5'-phosphate → Phosphate + Pyridoxal  (cytosol)
   Genes: cof or yigL or ybhA or umpH

92. pyridoxal kinase, EC 2.7.1.35
   ATP + Pyridoxal → Pyridoxal 5'-phosphate + ADP + H+  (cytosol)
   Genes: pdxK or pdxY

93. pyridoxine 5'-phosphate oxidase (anaerboic
   NAD+ + Pyridoxine 5'-phosphate → NADH + Pyridoxal 5'-phosphate + H+  (cytosol)

94. thiazole phosphate synthesis
   NADPH + IscS with bound sulfur + ATP + dehydroglycine + 1-deoxy-D-xylulose 5-phosphate + H+ → 2 H2O + NADP+ + 4-Methyl-5-(2-phosphoethyl)-thiazole + Diphosphate + IscS sulfur acceptor protein + CO2 + AMP  (cytosol)
   Genes: thiI and thiH and iscS and thiF and thiS

95. ISC Cysteine desulfuration
   L-Cysteine + IscS sulfur acceptor protein → L-Alanine + IscS with bound sulfur  (cytosol)
   Genes: iscS

96. 8-amino-7-oxononanoate synthase, EC 2.3.1.47
   L-Alanine + Pimeloyl-[acyl-carrier protein] → 8-Amino-7-oxononanoate + CO2 + acyl carrier protein  (cytosol)
   Genes: bioF

97. adenosylmethionine-8-amino-7-oxononanoate transaminase, EC 2.6.1.62
   8-Amino-7-oxononanoate + S-Adenosyl-L-methionine ⇌ 7,8-Diaminononanoate + S-Adenosyl-4-methylthio-2-oxobutanoate  (cytosol)
   Genes: bioA

98. dethiobiotin synthase, EC 6.3.3.3
   CO2 + ATP + 7,8-Diaminononanoate → Dethiobiotin + 3 H+ + ADP + Phosphate  (cytosol)
   Genes: bioD

99. Biotin synthase
   Dethiobiotin + [2Fe-2S] iron-sulfur cluster + S-Adenosyl-L-methionine → dad__5 + Biotin + H+ + L-Methionine + [2Fe-1S] desulfurated iron-sulfur cluster  (cytosol)
   Genes: bioB

100. ISC [2Fe-2S] regeneration
   IscS with bound sulfur + [2Fe-1S] desulfurated iron-sulfur cluster + IscU scaffold protein → IscS sulfur acceptor protein + 4 H+ + iscu__2fe2s  (cytosol)
   Genes: iscU and iscS

101. ISC [2Fe-2S] Transfer
   iscu__2fe2s + 4 H+ → IscU scaffold protein + [2Fe-2S] iron-sulfur cluster  (cytosol)
   Genes: iscU and iscA

102. ISC [2Fe-2S] Synthesis
   2 IscS with bound sulfur + 2 Fe2+ + FADH2 + IscU scaffold protein → 2 IscS sulfur acceptor protein + 6 H+ + iscu__2fe2s + FAD  (cytosol)
   Genes: iscS and iscU

103. ISC [2Fe-2S] Synthesis II
   2 IscS with bound sulfur + 2 Fe2+ + FADH2 + iscu__2fe2s → iscu__2fe2s2 + 2 IscS sulfur acceptor protein + 6 H+ + FAD  (cytosol)
   Genes: iscS and iscU

104. ISC [4Fe-4S] Reduction
   iscu__2fe2s2 + FADH2 + 2 H+ → iscu__4fe4s + FAD  (cytosol)
   Genes: iscU

105. ISC [4Fe-4S] Transfer
   iscu__4fe4s + 4 H+ → IscU scaffold protein + [4Fe-4S] iron-sulfur cluster  (cytosol)
   Genes: iscU and iscA

106. iron-sulfur cluster damage (peroxide, spontaneous)
   Hydrogen peroxide + 2 [4Fe-4S] iron-sulfur cluster + 2 H+ → 2 H2O + 2 Fe3+ + 2 [3Fe-4S] damaged iron-sulfur cluster  (cytosol)
   Genes: none (spontaneous)

107. iron-sulfur cluster repair
   Fe2+ + [3Fe-4S] damaged iron-sulfur cluster → [4Fe-4S] iron-sulfur cluster  (cytosol)
   Genes: ytfE

108. iron-sulfur cluster damage (nitrous oxide, spontaneous)
   2 H+ + 2 Nitric oxide + 2 [4Fe-4S] iron-sulfur cluster → H2O + 2 Fe3+ + Nitrous oxide + 2 [3Fe-4S] damaged iron-sulfur cluster  (cytosol)
   Genes: none (spontaneous)

109. Fe(III) reduction
   2 Fe3+ + FADH2 → 2 Fe2+ + 2 H+ + FAD  (cytosol)
   Genes: fre

110. SUF [2Fe-2S] Synthesis II
   H2O + ATP + 2 Fe2+ + 2 SufSE with bound sulfur + sufbcd__2fe2s + FADH2 → sufbcd__2fe2s2 + 7 H+ + ADP + 2 SufSE sulfur acceptor complex + Phosphate + FAD  (cytosol)
   Genes: sufS and sufB and sufD and sufC and sufE

111. SUF [4Fe-4S] Reduction
   FADH2 + sufbcd__2fe2s2 + 2 H+ → sufbcd__4fe4s + FAD  (cytosol)
   Genes: sufC and sufD and sufB

112. SUF [4Fe-4S] Transfer
   sufbcd__4fe4s + 4 H+ → SufBCD scaffold complex + [4Fe-4S] iron-sulfur cluster  (cytosol)
   Genes: sufC and sufD and sufA and sufB

113. Lipoate synthase
   NAD+ + H+ + [4Fe-4S] iron-sulfur cluster + 2 S-Adenosyl-L-methionine + octanoate (protein bound) → 2 dad__5 + 2 Fe2+ + [2Fe-2S] iron-sulfur cluster + 2 L-Methionine + NADH + lipoate (protein bound)  (cytosol)
   Genes: lipA

114. SUF [2Fe-2S] Synthesis
   H2O + ATP + SufBCD scaffold complex + 2 Fe2+ + 2 SufSE with bound sulfur + FADH2 → sufbcd__2fe2s + 7 H+ + ADP + 2 SufSE sulfur acceptor complex + Phosphate + FAD  (cytosol)
   Genes: sufS and sufB and sufD and sufC and sufE

115. SUF [2Fe-2S] Transfer
   sufbcd__2fe2s + 4 H+ → [2Fe-2S] iron-sulfur cluster + SufBCD scaffold complex  (cytosol)
   Genes: sufC and sufD and sufA and sufB

116. SUF [2Fe-2S] regeneration
   H2O + ATP + SufBCD scaffold complex + SufSE with bound sulfur + [2Fe-1S] desulfurated iron-sulfur cluster → sufbcd__2fe2s + 5 H+ + ADP + SufSE sulfur acceptor complex + Phosphate  (cytosol)
   Genes: sufS and sufE and sufC and sufD and sufB

117. SUF Cysteine desulfuration
   L-Cysteine + SufSE sulfur acceptor complex → L-Alanine + SufSE with bound sulfur  (cytosol)
   Genes: sufS and sufE

118. MoaD sulfuration (nadh, assumed)
   IscS with bound sulfur + MoaD Protein with bound AMP + NADH → MoaD Protein with thiocarboxylate + IscS sulfur acceptor protein + AMP + NAD+  (cytosol)
   Genes: moaD and iscS

119. molybdopterin synthase
   Cu2+ + 2 MoaD Protein with thiocarboxylate + cyclic pyranopterin monophosphate → molybdopterin + 5 H+ + 2 MoaD Protein with carboxylate  (cytosol)
   Genes: moaE and moaD

120. molybdopterin synthase sulfurylase
   H+ + ATP + MoaD Protein with carboxylate → MoaD Protein with bound AMP + Diphosphate  (cytosol)
   Genes: moeB

121. molybdopterin adenylyltransferase, EC 2.7.7.75
   molybdopterin + H+ + ATP → Diphosphate + adenylated molybdopterin  (cytosol)
   Genes: mog

122. bis-molybdenum cofactor synthase
   molybdenum cofactor + adenylated molybdopterin → Cu2+ + AMP + bis-molybdenum cofactor  (cytosol)
   Genes: moeA

123. bis-molybdopterin guanine dinucleotide synthase (single GDP)
   GTP + bis-molybdenum cofactor + H+ → bis-molybdopterin mono-guanine dinucleotide + Diphosphate  (cytosol)
   Genes: mobA or (mobA and mobB)

124. bis-molybdopterin guanine dinucleotide synthase
   bis-molybdopterin mono-guanine dinucleotide + GTP + H+ → Diphosphate + bis-molybdopterin guanine dinucleotide  (cytosol)
   Genes: (mobA and mobB) or mobA

125. tungsten bispterin cofactor synthase
   tungsten binding cofactor + adenylated molybdopterin → Cu2+ + tungsten bispterin cofactor + AMP  (cytosol)
   Genes: moeA

126. tungsten bispterin guanine dinucleotide synthase (single GDP)
   tungsten bispterin cofactor + GTP + H+ → Diphosphate + tungsten bispterin cofactor mono-guanine dinucleotide  (cytosol)
   Genes: (mobA and mobB) or mobA

127. tungsten bispterin guanine dinucleotide synthase
   tungsten bispterin cofactor mono-guanine dinucleotide + GTP + H+ → Diphosphate + tungsten bispterin cofactor guanine dinucleotide  (cytosol)
   Genes: (mobA and mobB) or mobA

128. molybdenum cofactor synthase
   Molybdate + 2 H+ + adenylated molybdopterin → Cu2+ + H2O + molybdenum cofactor + AMP  (cytosol)
   Genes: moeA

129. molybdopterin cytidine dinucleotide synthase
   CTP + H+ + molybdenum cofactor → Diphosphate + molybdopterin cytosine dinucleotide  (cytosol)
   Genes: mocA

130. molybdopterin guanine dinucleotide synthase
   GTP + H+ + molybdenum cofactor → Diphosphate + molybdopterin guanine dinucleotide  (cytosol)
   Genes: (mobA and mobB) or mobA

131. tungsten pterin cofactor synthase
   tungstate + adenylated molybdopterin + 2 H+ → Cu2+ + H2O + AMP + tungsten binding cofactor  (cytosol)
   Genes: moeA

132. 2-succinyl-5-enolpyruvyl-6-hydroxy-3-cyclohexene-1-carboxylate synthase, EC 2.2.1.9
   2-Oxoglutarate + Isochorismate + H+ → CO2 + 2-succinyl-5-enolpyruvyl-6-hydroxy-3-cyclohexene-1-carboxylate  (cytosol)
   Genes: menD

133. 2-succinyl-6-hydroxy-2,4-cyclohexadiene 1-carboxylate synthase, EC 4.2.99.20
   2-succinyl-5-enolpyruvyl-6-hydroxy-3-cyclohexene-1-carboxylate → Pyruvate + 2-Succinyl-6-hydroxy-2,4-cyclohexadiene-1-carboxylate  (cytosol)
   Genes: menH

134. O-succinylbenzoate-CoA synthase, EC 4.2.1.113
   2-Succinyl-6-hydroxy-2,4-cyclohexadiene-1-carboxylate → o-Succinylbenzoate + H2O  (cytosol)
   Genes: menC

135. o-succinylbenzoate-CoA ligase, EC 6.2.1.26
   o-Succinylbenzoate + ATP + CoA → Diphosphate + AMP + O-Succinylbenzoyl-CoA  (cytosol)
   Genes: menE

136. 1,4-dihydroxy-2-napthoyl-CoA synthase
   O-Succinylbenzoyl-CoA + H+ → H2O + 1,4-dihydroxy-2-napthoyl-CoA  (cytosol)
   Genes: menB

137. 1,4-dihydroxy-2-napthoyl-CoA thioesterase
   H2O + 1,4-dihydroxy-2-napthoyl-CoA → 1,4-Dihydroxy-2-naphthoate + CoA + H+  (cytosol)
   Genes: menI

138. NAD kinase, EC 2.7.1.23
   ATP + NAD+ → NADP+ + H+ + ADP  (cytosol)
   Genes: nadK

139. GTP cyclohydrolase II (25drapp), EC 3.5.4.25
   3 H2O + GTP → Diphosphate + 2,5-Diamino-6-(ribosylamino)-4-(3H)-pyrimidinone 5'-phosphate + Formate + 2 H+  (cytosol)
   Genes: ribA

140. diaminohydroxyphosphoribosylaminopryrimidine deaminase (25drapp), EC 3.5.4.26
   2,5-Diamino-6-(ribosylamino)-4-(3H)-pyrimidinone 5'-phosphate + H2O + H+ → 5-Amino-6-(5'-phosphoribosylamino)uracil + Ammonium  (cytosol)
   Genes: ribD

141. 5-amino-6-(5-phosphoribosylamino)uracil reductase, EC 1.1.1.193
   5-Amino-6-(5'-phosphoribosylamino)uracil + NADPH + H+ → NADP+ + 5-Amino-6-(5'-phosphoribitylamino)uracil  (cytosol)
   Genes: ribD

142. pyrimidine phosphatase, EC 3.1.3.-, 3.1.3.104
   H2O + 5-Amino-6-(5'-phosphoribitylamino)uracil → 4-(1-D-Ribitylamino)-5-aminouracil + Phosphate  (cytosol)
   Genes: ybjI or yigB

143. FAD reductase, EC 1.5.1.36, 1.5.1.37, 1.5.1.45
   FAD + NADH + H+ → FADH2 + NAD+  (cytosol)
   Genes: fre

144. GTP diphosphokinase, EC 2.7.6.5
   GTP + ATP → Guanosine 3'-diphosphate 5'-triphosphate + H+ + AMP  (cytosol)
   Genes: relA

145. guanosine-5'-triphosphate,3'-diphosphate diphosphatase, EC 3.6.1.11, 3.6.1.40
   Guanosine 3'-diphosphate 5'-triphosphate + H2O → Guanosine 3',5'-bis(diphosphate) + Phosphate + H+  (cytosol)
   Genes: gpp

146. guanosine-3',5'-bis(diphosphate) 3'-diphosphatase, EC 3.1.7.2
   Guanosine 3',5'-bis(diphosphate) + H2O → Diphosphate + GDP  (cytosol)
   Genes: spoT

147. guanosine 3'-diphosphate 5'-triphosphate 3'-diphosphatase, EC 3.1.7.2
   Guanosine 3'-diphosphate 5'-triphosphate + H2O → Diphosphate + GTP  (cytosol)
   Genes: spoT

148. NAD nucleosidase, EC 3.2.2.5, 3.2.2.6, 3.5.1.-
   H2O + NAD+ → H+ + ADPribose + Nicotinamide  (cytosol)

149. hydroxyethylthiazole kinase, EC 2.7.1.50
   4-Methyl-5-(2-hydroxyethyl)-thiazole + ATP → 4-Methyl-5-(2-phosphoethyl)-thiazole + H+ + ADP  (cytosol)
   Genes: thiM

150. acyl-carrier protein synthase, EC 2.7.8.7
   CoA + apoprotein → acyl carrier protein + Adenosine 3',5'-bisphosphate + H+  (cytosol)
   Genes: acpS or acpT

151. 4-amino-4-deoxychorismate synthase, EC 2.6.1.85
   chorismate + L-Glutamine → L-Glutamate + 4-amino-4-deoxychorismate  (cytosol)
   Genes: pabB and pabA

152. 4-aminobenzoate synthase, EC 4.1.3.38
   4-amino-4-deoxychorismate → Pyruvate + 4-Aminobenzoate + H+  (cytosol)
   Genes: pabC or ubiC

153. dihydropteroate synthase, EC 2.5.1.15
   6-hydroxymethyl-dihydropterin pyrophosphate + 4-Aminobenzoate → Dihydropteroate + Diphosphate  (cytosol)
   Genes: folP

154. dihydrofolate synthase, EC 6.3.2.12, 6.3.2.17
   ATP + L-Glutamate + Dihydropteroate → 7,8-Dihydrofolate + H+ + ADP + Phosphate  (cytosol)
   Genes: folC

155. dihydrofolate reductase, EC 1.5.1.3
   H+ + NADPH + 7,8-Dihydrofolate ⇌ NADP+ + 5,6,7,8-Tetrahydrofolate  (cytosol)
   Genes: folM or folA

156. p-aminobenzoyl-glutamate hydrolase
   4-aminobenzoyl-glutamate + H2O ⇌ L-Glutamate + 4-Aminobenzoate  (cytosol)
   Genes: abgB and abgA

157. O-Phospho-4-hydroxy-L-threonine:2-oxoglutarate aminotransferase, EC 2.6.1.52
   L-Glutamate + 2-Oxo-3-hydroxy-4-phosphobutanoate ⇌ 2-Oxoglutarate + O-Phospho-4-hydroxy-L-threonine  (cytosol)
   Genes: serC

158. gamma-glutamylcysteine synthetase, EC 6.3.2.2
   L-Cysteine + ATP + L-Glutamate → Phosphate + H+ + ADP + gamma-L-Glutamyl-L-cysteine  (cytosol)
   Genes: gshA

159. glutathione synthetase, EC 6.3.2.3
   ATP + gamma-L-Glutamyl-L-cysteine + Glycine → Phosphate + H+ + ADP + Reduced glutathione  (cytosol)
   Genes: gshB

160. aspartate 1-decarboxylase, EC 4.1.1.11, 4.1.1.15
   L-Aspartate + H+ → CO2 + ala__B  (cytosol)
   Genes: panD

161. pantothenate synthase, EC 6.3.2.1
   ATP + (R)-Pantoate + ala__B → Diphosphate + (R)-Pantothenate + H+ + AMP  (cytosol)
   Genes: panC

162. pantothenate kinase, EC 2.7.1.33
   (R)-Pantothenate + ATP → D-4'-Phosphopantothenate + H+ + ADP  (cytosol)
   Genes: coaA

163. phosphopantothenate-cysteine ligase, EC 6.3.2.5
   L-Cysteine + D-4'-Phosphopantothenate + CTP → CMP + Diphosphate + N-((R)-4-Phosphopantothenoyl)-L-cysteine + H+  (cytosol)
   Genes: dfp

164. phosphopantothenoylcysteine decarboxylase, EC 4.1.1.36
   H+ + N-((R)-4-Phosphopantothenoyl)-L-cysteine → Pantetheine 4'-phosphate + CO2  (cytosol)
   Genes: dfp

165. pantetheine-phosphate adenylyltransferase, EC 2.7.7.3
   Pantetheine 4'-phosphate + H+ + ATP → Diphosphate + Dephospho-CoA  (cytosol)
   Genes: coaD

166. dephospho-CoA kinase, EC 2.7.1.24
   Dephospho-CoA + ATP → CoA + H+ + ADP  (cytosol)
   Genes: coaE

167. triphosphoribosyl-dephospho-CoA synthase, EC 2.4.2.52
   Dephospho-CoA + ATP → 2'-(5''-triphosphoribosyl)-3'-dephospho-CoA + Adenine  (cytosol)
   Genes: citG

168. thiamine kinase, EC 2.7.1.89
   Thiamin + ATP → H+ + ADP + Thiamin monophosphate  (cytosol)
   Genes: thiK

169. NAD synthase (nh3), EC 6.3.1.5, 6.3.5.1
   Deamino-NAD+ + ATP + Ammonium → Diphosphate + AMP + NAD+ + H+  (cytosol)
   Genes: nadE

170. 1-Deoxy-D-xylulose kinase, EC 2.7.1
   ATP + 1-deoxy-D-xylulose → 1-deoxy-D-xylulose 5-phosphate + H+ + ADP  (cytosol)
   Genes: xylB

171. 3-methyl-2-oxobutanoate hydroxymethyltransferase, EC 2.1.2.11
   5,10-Methylenetetrahydrofolate + H2O + 3-Methyl-2-oxobutanoate → 5,6,7,8-Tetrahydrofolate + 2-Dehydropantoate  (cytosol)
   Genes: panB

172. 2-dehydropantoate 2-reductase, EC 1.1.1.169
   NADPH + H+ + 2-Dehydropantoate → (R)-Pantoate + NADP+  (cytosol)
   Genes: panE or ilvC

173. Chorismate pyruvate lyase, EC 4.1.3.40
   chorismate → 4-Hydroxybenzoate + Pyruvate  (cytosol)
   Genes: ubiC or pabC

174. Biotin sulfoxide reductase, EC 1.-.-.-
   NADPH + d-biotin d-sulfoxide + H+ → H2O + Biotin + NADP+  (cytosol)
   Genes: bisC

175. Biotin sulfoxide reductase
   d-biotin d-sulfoxide + H+ + NADH → H2O + Biotin + NAD+  (cytosol)
   Genes: bisC

176. GTP cyclohydrolase I, EC 3.5.4.16
   H2O + GTP → H+ + Formate + 2-Amino-4-hydroxy-6-(erythro-1,2,3-trihydroxypropyl)dihydropteridine triphosphate  (cytosol)
   Genes: folE

177. Dihydroneopterin triphosphate pyrophosphatase, EC 3.6.1.67
   H2O + 2-Amino-4-hydroxy-6-(erythro-1,2,3-trihydroxypropyl)dihydropteridine triphosphate → Dihydroneopterin monophosphate + Diphosphate + H+  (cytosol)
   Genes: nudB or mutT

178. Dihydroneopterin monophosphate dephosphorylase, EC 3.6.1, 3.6.1.-
   H2O + Dihydroneopterin monophosphate → Dihydroneopterin + Phosphate  (cytosol)

179. Dihydroneopterin epimerase
   Dihydroneopterin ⇌ Dihydromonapterin  (cytosol)
   Genes: folB

180. Dihydromonapterin reductase
   NADPH + Dihydromonapterin + H+ → Tetrahydromonapterin + NADP+  (cytosol)
   Genes: folM

181. dihydroneopterin aldolase reversible, EC 4.1.2.25
   Dihydroneopterin ⇌ 6-hydroxymethyl dihydropterin + Glycolaldehyde  (cytosol)
   Genes: folB

182. 6-hydroxymethyl-dihydropterin pyrophosphokinase, EC 2.7.6.3
   6-hydroxymethyl dihydropterin + ATP → 6-hydroxymethyl-dihydropterin pyrophosphate + AMP + H+  (cytosol)
   Genes: folK

183. dihydroneopterin triphosphate 2'-epimerase, EC 5.1.99.
   2-Amino-4-hydroxy-6-(erythro-1,2,3-trihydroxypropyl)dihydropteridine triphosphate ⇌ dihydromonapterin-triphosphate  (cytosol)
   Genes: folX

184. 6-carboxy-5,6,7,8-tetrahydropterin synthase, EC 4.1.2.50
   H2O + 2-Amino-4-hydroxy-6-(erythro-1,2,3-trihydroxypropyl)dihydropteridine triphosphate → Acetaldehyde + H+ + Inorganic triphosphate + 6-carboxy-5,6,7,8-tetrahydropterin  (cytosol)
   Genes: queD

185. 7-deaza-7-carboxyguanine synthase, EC 4.3.99.3
   6-carboxy-5,6,7,8-tetrahydropterin + H+ → 7-deaza-7-carboxyguanine + Ammonium  (cytosol)

186. 7-cyano-7-carbaguanine synthase, EC 6.3.4.20
   7-deaza-7-carboxyguanine + ATP + Ammonium → 7-cyano-7-carbaguanine + H2O + H+ + ADP + Phosphate  (cytosol)
   Genes: queC

187. 7-cyano-7-deazaguanine reductase, EC 1.7.1.13
   7-cyano-7-carbaguanine + 2 NADPH + 3 H+ → 7-aminomethyl-7-deazaguanine + 2 NADP+  (cytosol)
   Genes: queF

188. L-aspartate oxidase
   L-Aspartate + Ubiquinone-8 → Ubiquinol-8 + Iminoaspartate + H+  (cytosol)
   Genes: nadB

189. quinolinate synthase, EC 2.5.1.72
   Iminoaspartate + Dihydroxyacetone phosphate → 2 H2O + Quinolinate + Phosphate  (cytosol)
   Genes: nadA

190. nicotinate-nucleotide diphosphorylase (carboxylating), EC 2.4.2.19
   Quinolinate + 2 H+ + 5-Phospho-alpha-D-ribose 1-diphosphate → Nicotinate D-ribonucleotide + Diphosphate + CO2  (cytosol)
   Genes: nadC

191. L-aspartate oxidase, EC 1.5.99
   L-Aspartate + Fumarate → Succinate + H+ + Iminoaspartate  (cytosol)
   Genes: nadB

192. L-aspartate oxidase
   L-Aspartate + Menaquinone 8 → Iminoaspartate + H+ + Menaquinol 8  (cytosol)
   Genes: nadB

193. L-aspartate oxidase, EC 1.4.3.16
   L-Aspartate + O2 → Iminoaspartate + H+ + Hydrogen peroxide  (cytosol)
   Genes: nadB

194. 2,3-dihydroxybenzoylserine hydrolase
   H2O + 2,3-dihydroxybenzoylserine → 2,3-Dihydroxybenzoate + L-Serine  (cytosol)

195. (L-seryl)adenylate synthase
   L-Serine + ATP + H+ ⇌ L-seryl-AMP + Diphosphate  (cytosol)
   Genes: entF

196. GDP diphosphokinase, EC 2.7.6.5
   GDP + ATP → Guanosine 3',5'-bis(diphosphate) + H+ + AMP  (cytosol)
   Genes: relA or spoT

197. NADP phosphatase, EC 3.1.3.-, 3.1.3.1, 3.1.3.2
   H2O + NADP+ → Phosphate + NAD+  (cytosol)

198. Erythrose 4-phosphate dehydrogenase, EC 1.2.1.72
   H2O + D-Erythrose 4-phosphate + NAD+ ⇌ 4-Phospho-D-erythronate + 2 H+ + NADH  (cytosol)
   Genes: epd or gapA

199. Erythronate 4-phosphate (4per) dehydrogenase, EC 1.1.1.290
   4-Phospho-D-erythronate + NAD+ ⇌ 2-Oxo-3-hydroxy-4-phosphobutanoate + NADH + H+  (cytosol)
   Genes: pdxB

200. FAD reductase, EC 1.5.1.30, 1.5.1.45
   NADPH + H+ + FAD → FADH2 + NADP+  (cytosol)
   Genes: cysJ and cysI

201. 4-amino-2-methyl-5-phosphomethylpyrimidine synthetase
   H2O + NAD+ + 5-amino-1-(5-phospho-D-ribosyl)imidazole → 4-Amino-2-methyl-5-phosphomethylpyrimidine + 3 H+ + 2 Formate + NADH  (cytosol)
   Genes: thiC

202. glutathione hydralase (periplasmic), EC 3.4.19, 3.4.19.13
   H2O + Reduced glutathione → L-Glutamate + Cys-Gly  (periplasm)
   Genes: ggt

203. Malonyl-CoA methyltransferase
   S-Adenosyl-L-methionine + Malonyl-CoA → malonyl-CoA methyl ester + S-Adenosyl-L-homocysteine  (cytosol)
   Genes: bioC

204. 3-Oxo-glutaryl-[ACP] methyl ester synthase
   malonyl-CoA methyl ester + Malonyl-[acyl-carrier protein] + H+ → 3-Oxo-glutaryl-[acyl-carrier protein] methyl ester + CoA + CO2  (cytosol)
   Genes: fabH

205. 3-Oxo-glutaryl-[ACP] methyl ester reductase
   3-Oxo-glutaryl-[acyl-carrier protein] methyl ester + NADPH + H+ → 3-Hydroxyglutaryl-[acyl-carrier protein] methyl ester + NADP+  (cytosol)
   Genes: fabG

206. 3-Oxo-glutaryl-[ACP] methyl ester dehydratase, EC 4.2.1.59
   3-Hydroxyglutaryl-[acyl-carrier protein] methyl ester → Enoylglutaryl-[acyl-carrier protein] methyl ester + H2O  (cytosol)
   Genes: fabZ

207. Enoylglutaryl-[ACP] methyl ester reductase, EC 1.3.1.10
   NADPH + H+ + Enoylglutaryl-[acyl-carrier protein] methyl ester → Glutaryl-[acyl-carrier protein] methyl ester + NADP+  (cytosol)
   Genes: fabI

208. 3-Oxo-pimeloyl-[ACP] methyl ester synthase
   Glutaryl-[acyl-carrier protein] methyl ester + Malonyl-[acyl-carrier protein] + H+ → acyl carrier protein + 3-Oxo-pimeloyl-[acyl-carrier protein] methyl ester + CO2  (cytosol)
   Genes: fabB

209. 3-Oxo-pimeloyl-[ACP] methyl ester reductase
   NADPH + H+ + 3-Oxo-pimeloyl-[acyl-carrier protein] methyl ester → 3-Hydroxypimeloyl-[acyl-carrier protein] methyl ester + NADP+  (cytosol)
   Genes: fabG

210. 3-Oxo-pimeloyl-[ACP] methyl ester dehydratase, EC 4.2.1.59
   3-Hydroxypimeloyl-[acyl-carrier protein] methyl ester → Enoylpimeloyl-[acyl-carrier protein] methyl ester + H2O  (cytosol)
   Genes: fabZ

211. Enoylpimeloyl-[ACP] methyl ester reductase, EC 1.3.1.10
   Enoylpimeloyl-[acyl-carrier protein] methyl ester + NADPH + H+ → Pimeloyl-[acyl-carrier protein] methyl ester + NADP+  (cytosol)
   Genes: fabI

212. Pimeloyl-[ACP] methyl ester esterase, EC 3.1.1.85
   Pimeloyl-[acyl-carrier protein] methyl ester + H2O → Pimeloyl-[acyl-carrier protein] + Methanol  (cytosol)
   Genes: bioH

213. tyrosine lyase, EC 4.1.99.19
   NADPH + L-Tyrosine + S-Adenosyl-L-methionine → dad__5 + NADP+ + dehydroglycine + p-Cresol + H+ + L-Methionine  (cytosol)
   Genes: thiG

214. cyclic pyranopterin monophosphate synthase, EC 4.1.99.18
   GTP + H2O → Diphosphate + cyclic pyranopterin monophosphate  (cytosol)
   Genes: moaC and moaA

215. Lipoyl(octanoyl) transferase
   Octanoyl-ACP (n-C8:0ACP) + H+ → acyl carrier protein + octanoate (protein bound)  (cytosol)
   Genes: lipB

216. Octanoate non-lipoylated apo domain ligase
   ATP + H+ + octanoate (n-C8:0) → Diphosphate + AMP + octanoate (protein bound)  (cytosol)
   Genes: lplA

217. Lipoate-ATP adenylate transferase, EC 2.7.7.63, 6.3.1.20
   Lipoate + ATP → Diphosphate + lipoyl-AMP  (cytosol)
   Genes: lplA

218. Lipoyl-adenylate protein ligase
   lipoyl-AMP → AMP + lipoate (protein bound)  (cytosol)
   Genes: lplA

219. acid phosphatase (FMN)
   H2O + FMN → Phosphate + Riboflavin  (periplasm)
   Genes: phoA

220. carboxy-S-adenosyl-L-methionine synthase
   S-Adenosyl-L-methionine + Prephenate → Phenylpyruvate + H2O + carboxy-S-adenosyl-L-methionine  (cytosol)
   Genes: cmoA

Genes: glyA, ltaE, cysG, hemF, gor, ribD, ribB, ribF, yigB, cof, ybjI, ribC, ispA, hemD, hemE, thiE, nudC, ligA, nadR, nadD, thiD, pdxK, ribE, ispU, dfp, pdxH, serC, hemA, cyoE, hemL, ubiG, entC, folK, coaD, dxr, ubiD, nadK, menF, menC, entA, entB, yigL, ybhA, umpH, dxs, ispE, ispF, pdxY, ribA, nadC, cobC, ispB, entF, fre, relA, hemH, yfeX, efeB, ubiA, coaA, coaE, thiM, ssuE, cysJ, cysI, acpS, acpT, pabB, pabA, pabC, ubiC, ispH, pncC, pncA, panD, cobU, cobS, thiL, entD, thiK, bioD, gshA, nadE, xylB, pdxJ, pdxA, hemB, panB, bisC, folE, folC, nadB, folP, nadA, btuR, nudJ, spoT, nudB, mutT, folX, frmA, hemC, ispD, gpp, cobT, epd, gapA, panE, ilvC, pncB, folM, folA, bioA, panC, pdxB, gshB, hemG, hemN, menE, idi, citG, entE, ubiE, yeiG, frmB, menA, thiC, mtn, ggt, bioC, fabH, fabG, fabB, mog, moaD, iscS, iscU, sufC, sufD, sufA, sufB, moeA, mobA, mobB, folB, iscA, sufS, sufE, bioB, queC, queF, queD, menH, menD, menB, menI, thiG, thiI, thiH, thiF, thiS, mocA, moaE, fabZ, fabI, bioF, bioH, ispG, fldB, fldA, ytfE, moeB, moaC, moaA, lipB, lipA, lplA, ubiH, abgB, abgA, ubiF, ubiI, phoA, cmoA